Fructose and mannose metabolism in Escherichia coli DEC5E
Subsystem of AGORA2 Escherichia coli DEC5E, a genome-scale metabolic model of Escherichia coli DEC5E, version 2.01. It holds 33 reactions and 62 genes.

reaction | equation | compartment | EC | gene rule | PMID
Alditol:NADP+ 1-oxidoreductase | Glycitol + NADP+ ⇌ Aldose + H+ + NADPH | cytosol | - | WP_001186359.1 | -
Alditol:NAD+ 1-oxidoreductase | Glycitol + NAD+ ⇌ Aldose + H+ + NADH | cytosol | - | WP_001186359.1 | -
alpha-D-Glucose:NADP+ 1-oxidoreductase | NADP+ + D-glucitol ⇌ D-glucose + H+ + NADPH | cytosol | - | WP_001186359.1 | -
xylose isomerase | D-glucose ⇌ D-Fructose | cytosol | 5.3.1.5 | (WP_001149589.1 or BC00_RS06650) or (WP_000789986.1 or BC00_RS03930) | -
D-Fructose 2-phosphate phosphatase | beta-D-Fructose 2-phosphate + H2O ⇌ D-Fructose + H+ + phosphate | cytosol | - | WP_001302045.1 | -
Hexokinase (D-Fructose:ATP) | ATP + D-Fructose → ADP + D-Fructose 6-phosphate + H+ | cytosol | 2.7.1.1, 2.7.1.4 | - | -
ADP:D-fructose-6-phosphate 1-phosphotransferase | ADP + D-Fructose 6-phosphate ⇌ AMP + D-Fructose 1,6-bisphosphate + H+ | cytosol | - | BC00_RS02485 or WP_000621639.1 or BC00_RS05605 or WP_001418302.1 or WP_000350265.1 | -
mannitol-1-phosphate 5-dehydrogenase | D-Mannitol 1-phosphate + NAD+ ⇌ D-Fructose 6-phosphate + H+ + NADH | cytosol | 1.1.1.17 | (WP_000645404.1 or WP_014640693.1 or WP_071529147.1 or BC00_RS06520) or (BC00_RS06520 or WP_014640693.1 or WP_071529147.1 or WP_000645404.1) | -
Mannose-6-Phosphate Isomerase | D-Mannose 6-phosphate ⇌ D-Fructose 6-phosphate | cytosol | 5.3.1.8 | BC00_RS14860 or BC00_RS14810 or BC00_RS17810 or WP_001170658.1 | -
sorbitol-6-phosphate dehydrogenase | NAD+ + D-Sorbitol 6-phosphate ⇌ D-Fructose 6-phosphate + H+ + NADH | cytosol | 1.1.1.140 | (BC00_RS11340 or BC00_RS03955 or WP_001195421.1) or (WP_001195421.1 or BC00_RS11340 or BC00_RS03955) | -
Ketohexokinase | ATP + D-Fructose → ADP + D-Fructose 1-phosphate + H+ | cytosol | 2.7.1.3 | BC00_RS04230 | -
D-Fructose 1-Phosphate D-Glyceraldehyde-3-Phosphate-Lyase | D-Fructose 1-phosphate ⇌ Dihydroxyacetone phosphate + D-Glyceraldehyde | cytosol | 4.1.2.13 | (BC00_RS30920 or BC00_RS10205) or WP_000440765.1 | -
L-fuculose 1-phosphate aldolase | L-Fuculose 1-phosphate ⇌ Dihydroxyacetone phosphate + (S)-lactaldehyde | cytosol | 4.1.2.17 | (BC00_RS10845 or BC00_RS02275) or BC00_RS08905 | -
Rhamnulose-1-phosphate aldolase | L-Rhamnulose 1-phosphate ⇌ Dihydroxyacetone phosphate + (S)-lactaldehyde | cytosol | 4.1.2.19 | BC00_RS04825 or WP_001179781.1 | -
Triokinase | ATP + D-Glyceraldehyde → ADP + Glyceraldehyde 3-phosphate + H+ | cytosol | 2.7.1.28 | BC00_RS24010 or WP_001301934.1 or WP_000706350.1 | -
alpha-D-mannosyl-3-phosphoglycerate phosphohydrolase | 2-(alpha-D-Mannosyl)-3-phosphoglycerate + H2O ⇌ H+ + 2(alpha-D-Mannosyl)-D-glycerate + phosphate | cytosol | - | WP_001419731.1 | -
ATP:erythritol 4-phosphotransferase | ATP + Erythritol ⇌ ADP + D-Erythritol 4-phosphate | cytosol | - | WP_029208390.1 or BC00_RS04515 | -
Fructose-2, 6-Bisphosphate 2-Phosphatase | beta-D-fructofuranose 2,6-bisphosphate(4-) + H2O → D-Fructose 6-phosphate + phosphate | cytosol | 3.1.3.46 | BC00_RS24195 | -
L-fucose isomerase | L-fucose ⇌ L-fuculose | cytosol | 5.3.1.25 | WP_001033899.1 or BC00_RS10840 | -
L-fuculokinase | ATP + L-fuculose → ADP + L-Fuculose 1-phosphate + H+ | cytosol | 2.7.1.51 | BC00_RS10835 or WP_000808390.1 | -
Fucokinase | ATP + L-fucose → ADP + L-Fucose 1-phosphate + H+ | cytosol | 2.7.1.52 | WP_000091263.1 or BC00_RS14110 | -
Hexokinase (D-Mannose:ATP) | ATP + D-Mannose → ADP + H+ + D-Mannose 6-phosphate | cytosol | 2.7.1.1, 2.7.1.7 | - | -
Phosphomannomutase | D-Mannose 1-phosphate ⇌ D-Mannose 6-phosphate | cytosol | 5.4.2.8 | BC00_RS14865 or BC00_RS14815 | -
Mannose-1-Phosphate Guanylyltransferase (GDP) | GDP + H+ + D-Mannose 1-phosphate → GDP-alpha-D-mannose(2-) + phosphate | cytosol | 2.7.7.22 | (BC00_RS14810 or BC00_RS14860) or (BC00_RS14810 or BC00_RS14860) | -
GDP-D-Mannose Dehydratase | GDP-alpha-D-mannose(2-) → GDP-4-dehydro-6-deoxy-alpha-D-mannose(2-) + H2O | cytosol | 4.2.1.47 | WP_001359329.1 or BC00_RS14790 or WP_000048190.1 or BC00_RS14855 | -
GDP-L-Fucose Synthase | GDP-4-dehydro-6-deoxy-alpha-D-mannose(2-) + H+ + NADPH → GDP-L-fucose(2-) + NADP+ | cytosol | 1.1.1.271 | BC00_RS14795 or BC00_RS14890 | -
Alpha-galactosidase (EC 3.2.1.22) | H2O + mannotriose (beta-1,4) ⇌ D-Galactose + Melibiose | cytosol | 3.2.1.22 | BC00_RS03445 | -
mannitol 1 phosphatase | H2O + D-Mannitol 1-phosphate → D-Mannitol + phosphate | cytosol | - | BC00_RS21330 | -
L-rhamnose isomerase | L-Rhamnose ⇌ L-Rhamnulose | cytosol | 5.3.1.14 | (WP_001301857.1 or BC00_RS04820) or (BC00_RS04820 or WP_001301857.1) | -
rhamnulokinase | ATP + L-Rhamnulose → ADP + H+ + L-Rhamnulose 1-phosphate | cytosol | 2.7.1.5 | WP_000144081.1 or BC00_RS04815 | -
salicylaldehyde:NAD+ oxidoreductase | H2O + NAD+ + Salicylaldehyde ⇌ 2 H+ + NADH + Salicylic acid, o-Hydroxybenzoic acid | cytosol | - | BC00_RS07505 or WP_000799956.1 | -
L-sorbose 1-phosphate reductase | NADPH + L-Sorbose 1-phosphate ⇌ NADP+ + D-Sorbitol 6-phosphate | cytosol | 1.1.1.- | BC00_RS03980 or WP_000858545.1 | -
Xylitol:NADP+ oxidoreductase | NADP+ + xylitol ⇌ H+ + NADPH + aldehydo-D-xylose | cytosol | 1.1.1.179 | WP_001186359.1 | -